Aromatic Compounds Degradation, Gallic acid Metabolism in an organism or community that the file does not name
Subsystem of 892_or_mb1_mdr_rdr_dp_mb2_lib_bz_fix (JorgeAEP/JorgeEspejel_MasterThesis), a genome-scale metabolic model of an organism or community that the file does not name. It holds 4 reactions and 3 genes.
The model file names no subsystems; reactions are grouped by the subsystem or pathway that their identifiers have in BiGG, VMH, KEGG or MetaCyc, so a group may be only a fragment of its pathway.

reaction | equation | compartment | EC | gene rule | PMID
GADOX: Gallic acid dioxygenase | Gallic acid + O2 -> 2 H+ + 4-oxalomesaconate (keto form) | cytosol | - | - | -
OMAIS: 4 oxalmesaconate isomerase | 4-oxalomesaconate (keto form) <-> 4-Carboxy-2-hydroxyhexa-2,4-dienedioate | cytosol | 5.3.3.10 | OIDAAP_04260 | -
OMAHY: 4 oxalmesaconate hydratase | H2O + 4-Carboxy-2-hydroxyhexa-2,4-dienedioate -> 4-oxalcitromalate | cytosol | 4.2.1.80 | OIDAAP_04261 | -
OCAALD: 4 oxalcitromalate aldolase | 4-oxalcitromalate -> Oxaloacetate + Pyruvate | cytosol | 4.1.3.17 | OIDAAP_04262 | -